myo-, chiro- and scyllo-inositol degradation in Lactiplantibacillus plantarum WCFS1
Subsystem of Generated from BioCyc Pathway/Genome Database (SystemsBioinformatics/pub-data), a genome-scale metabolic model of Lactiplantibacillus plantarum WCFS1. It holds 3 reactions.

1. 1D-chiro-inositol:NAD+ oxidoreductase, EC 1.1.1.369
   1D-chiro-inositol + NAD+ <=> 1-keto-D-chiro-inositol + NADH + H+  (CCO-CYTOSOL)
   Note: BIOCYC: RXN-14148

2. 2,4,6/3,5-pentahydroxycyclohexanone 2-isomerase, EC 5.3.99.11
   scyllo-inosose <=> 1-keto-D-chiro-inositol  (CCO-CYTOSOL)
   Note: BIOCYC: RXN-14178

3. iolx, EC 1.1.1.370
   scyllo-inositol + NAD+ <=> scyllo-inosose + NADH + H+  (CCO-CYTOSOL)
   Note: BIOCYC: RXN-13779